# Cardiolipin Biosynthesis CL(8:0/a-13:0/16:0/a-21:0) (SMP0347580)

Organism: Homo sapiens
Category: Metabolite Pathway / Metabolic

## Description
Cardiolipin (CL) is an important component of the inner mitochondrial membrane where it constitutes about 20% of the total lipid composition. It is essential for the optimal function of numerous enzymes that are involved in mitochondrial energy metabolism (Wikipedia). Cardiolipin biosynthesis occurs mainly in the mitochondria, but there also exists an alternative synthesis route for CDP-diacylglycerol that takes place in the endoplasmic reticulum. This second route may supplement this pathway. All membrane-localized enzymes are coloured dark green in the image. First, dihydroxyacetone phosphate (or glycerone phosphate) from glycolysis is used by the cytosolic enzyme glycerol-3-phosphate dehydrogenase [NAD(+)] to synthesize sn-glycerol 3-phosphate. Second, the mitochondrial outer membrane enzyme glycerol-3-phosphate acyltransferase esterifies an acyl-group to the sn-1 position of sn-glycerol 3-phosphate to form 1-acyl-sn-glycerol 3-phosphate (lysophosphatidic acid or LPA). Third, the enzyme 1-acyl-sn-glycerol-3-phosphate acyltransferase converts LPA into phosphatidic acid (PA or 1,2-diacyl-sn-glycerol 3-phosphate) by esterifying an acyl-group to the sn-2 position of the glycerol backbone. PA is then transferred to the inner mitochondrial membrane to continue cardiolipin synthesis. Fourth, magnesium-dependent phosphatidate cytidylyltransferase catalyzes the conversion of PA into CDP-diacylglycerol. Fifth, CDP-diacylglycerol--glycerol-3-phosphate 3-phosphatidyltransferase synthesizes phosphatidylglycerophosphate (PGP). Sixth, phosphatidylglycerophosphatase and protein-tyrosine phosphatase dephosphorylates PGP to form phosphatidylglycerol (PG). Last, cardiolipin synthase catalyzes the synthesis of cardiolipin by transferring a phosphatidyl group from a second CDP-diacylglycerol to PG. It requires a divalent metal cation cofactor.

## Reactions among these elements
1. Dihydroxyacetone phosphate + NADH => Glycerol 3-phosphate + NAD; catalysed by Glycerol-3-phosphate dehydrogenase [NAD(+)], cytoplasmic (GPD1)
2. Octanoyl-CoA + Glycerol 3-phosphate => Coenzyme A + LysoPA(8:0/0:0); catalysed by Glycerol-3-phosphate acyltransferase (GPAM)
3. LysoPA(8:0/0:0) + Anteisotridecanoyl-CoA => Coenzyme A + PA(8:0/a-13:0); catalysed by 1-Acyl-sn-glycerol-3-phosphate acyltransferase epsilon

## Proteins
Glycerol-3-phosphate dehydrogenase [NAD(+)], cytoplasmic (GPD1, P21695); 1-Acyl-sn-glycerol-3-phosphate acyltransferase epsilon (AGPAT5, Q9NUQ2); Phosphatidate cytidylyltransferase 2 (CDS2, O95674); CDP-diacylglycerol--glycerol-3-phosphate 3-phosphatidyltransferase, mitochondrial (PGS1, Q32NB8); Phosphatidylglycerophosphatase and protein-tyrosine phosphatase 1 (PTPMT1, Q8WUK0); Cardiolipin synthase (CRLS1, Q9UJA2); Glycerol-3-phosphate acyltransferase

## Genes in the diagram
GPAM

## Metabolites
Anteisotridecanoyl-CoA; Coenzyme A; Cytidine monophosphate; Cytidine triphosphate; Dihydroxyacetone phosphate; Glycerol 3-phosphate; Hydrogen Ion; LysoPA(8:0/0:0); NAD; NADH; Octanoyl-CoA; PA(8:0/a-13:0); PG(16:0/16:0); Phosphate; Pyrophosphate; Water

## References
PMID 16678169, PMID 21173190, PMID 22409430, PMID 18238778, PMID 16460752, PMID 24549054, PMID 7772607, PMID 14702039, PMID 17974005